The Consensus Genome-Scale Metabolic Model of Yeast (hongzhonglu/digital_cell_course): Riboflavin metabolism
Organism: Saccharomyces cerevisiae S288C
10 reactions and 12 genes.

reaction | equation | compartment | EC | gene rule | PMID
r_0038: 3,4-dihydroxy-2-butanone-4-phosphate synthase | D-ribulose 5-phosphate → 2-hydroxy-3-oxobutyl phosphate + formate + H+ | cytoplasm | 4.1.99.12 | RIB3 [YDR487C] | 12595523
r_0967: riboflavin synthase | 2-hydroxy-3-oxobutyl phosphate + 5-amino-6-(D-ribitylamino)uracil → 6,7-dimethyl-8-(1-D-ribityl)lumazine + H+ + 2 H2O + phosphate | cytoplasm | 2.5.1.78 | RIB4 [YOL143C] | -
r_0968: riboflavin synthase | 2 6,7-dimethyl-8-(1-D-ribityl)lumazine + H+ → 5-amino-6-(D-ribitylamino)uracil + riboflavin | cytoplasm | 2.5.1.9 | RIB5 [YBR256C] | -
r_4216: riboflavin-5-phosphate phosphohydrolase | FMN + H2O ⇌ phosphate + riboflavin | cytoplasm | 3.1.3.2 | DIA3 [YDL024C] | -
r_0116: acid phosphatase (secreted) | FMN + H2O → phosphate + riboflavin | extracellular | 3.1.3.2 | PHO5 [YBR093C] or PHO11 [YAR071W] or PHO3 [YBR092C] or PHO12 [YHR215W] | 13405892
r_0440: FMN adenylyltransferase | ATP + FMN + H+ → diphosphate + FAD | cytoplasm | 2.7.7.2 | FAD1 [YDL045C] | -
r_0525: GTP cyclohydrolase II | GTP + 3 H2O → 2,5-diamino-4-hydroxy-6-(5-phosphoribosylamino)pyrimidine + diphosphate + formate + 2 H+ | cytoplasm | 3.5.4.25 | RIB1 [YBL033C] | -
r_0015: 2,5-diamino-6-ribosylamino-4(3H)-pyrimidinone 5'-phosphate reductase (NADPH) | 2,5-diamino-4-hydroxy-6-(5-phosphoribosylamino)pyrimidine + H+ + NADPH → 2,5-diamino-6-(5-phosphono)ribitylamino-4(3H)-pyrimidinone + NADP(+) | cytoplasm | 1.1.1.302 | RIB7 [YBR153W] | 9068650
r_0014: 2,5-diamino-6-ribitylamino-4(3H)-pyrimidinone 5'-phosphate deaminase | 2,5-diamino-6-(5-phosphono)ribitylamino-4(3H)-pyrimidinone + H+ + H2O → 5-amino-6-(5-phosphoribitylamino)uracil + ammonium | cytoplasm | 3.5.4.26, 5.4.99.28 | RIB2 [YOL066C] | 9068650
r_2030: pyrimidine phosphatase | 5-amino-6-(5-phosphoribitylamino)uracil + H2O → 5-amino-6-(D-ribitylamino)uracil + phosphate | cytoplasm | - | - | -